Saccharomyces cerevisiae S288c (matthiaskoenig/cy3sbml): Threonine and Lysine Metabolism
Organism: Saccharomyces cerevisiae S288C
13 reactions and 11 genes.
The model file names no subsystems; reactions are grouped by the subsystem or pathway that their identifiers have in BiGG, VMH, KEGG or MetaCyc, so a group may be only a fragment of its pathway.

1. aspartate kinase (ASPK), EC 2.7.2.4
   L-Aspartate + ATP => 4-Phospho-L-aspartate + ADP  (cytosol)
   Genes: HOM3

2. R L aminoadipate semialdehyde - dehydrogenase-NADPH (AASAD1), EC 1.2.1.95, 1.2.1.
   M L 2 Aminoadipate - + NADPH + H+ + ATP => Diphosphate + M L 2 Aminoadipate 6 semialdehyde - + NADP+ + AMP  (cytosol)
   Genes: LYS2 and LYS5

3. R saccharopine dehydrogenase-NADP-L glutamate - forming (SACCD1), EC 1.5.1.10, 1.5.1.9
   L-Glutamate + M L 2 Aminoadipate 6 semialdehyde - + NADPH + H+ <=> H2O + M L Saccharopine - + NADP+  (cytosol)
   Genes: LYS9

4. R saccharopine dehydrogenase-NAD-L lysine - forming (SACCD2), EC 1.5.1.7
   H2O + M L Saccharopine - + NAD+ <=> 2-Oxoglutarate + H+ + NADH + L-Lysine  (cytosol)
   Genes: LYS1

5. R L aminoadipate semialdehyde - dehydrogenase-NADH (AASAD2), EC 1.2.1.31
   M L 2 Aminoadipate - + H+ + ATP + NADH => Diphosphate + M L 2 Aminoadipate 6 semialdehyde - + NAD+ + AMP  (cytosol)
   Genes: LYS2 and LYS5

6. homoserine kinase (HSK), EC 2.7.1.39
   L-Homoserine + ATP => H+ + ADP + O-Phospho-L-homoserine  (cytosol)
   Genes: THR1

7. threonine synthase (THRS), EC 4.2.3.1
   H2O + O-Phospho-L-homoserine => L-Threonine + Phosphate  (cytosol)
   Genes: THR4

8. R 2 methylcitrate - dehydratase-mitochondrial (MCITDm)
   M 2 Hydroxybutane 1 2 4 tricarboxylate - <=> M But 1 ene 1 2 4 tricarboxylate - + H2O  (mitochondria)

9. R homoacontinate - hydratase-mitochondrial (HACNHm), EC 4.2.1.114, 4.2.1.36
   M But 1 ene 1 2 4 tricarboxylate - + H2O <=> M Homoisocitrate -  (mitochondria)
   Genes: LYS4

10. R homoisocitrate - dehydrogenase (HICITDm), EC 1.1.1.155, 1.1.1.286, 1.1.1.87
   NAD+ + M Homoisocitrate - <=> NADH + M Oxaloglutarate - + H+  (mitochondria)
   Genes: LYS12

11. R non enzymatic - reaction (OXAGm), EC 1.1.1.286, 1.1.1.87
   H+ + M Oxaloglutarate - <=> M 2 Oxoadipate - + CO2  (mitochondria)

12. Threonine aldolase (THRA), EC 4.1.2.48, 4.1.2.5
   Acetaldehyde + Glycine => L-Threonine  (cytosol)
   Genes: GLY1

13. R L threonine - deaminase-mitochondrial (THRD_Lm), EC 4.3.1.19
   L-Threonine => Ammonium + 2-Oxobutanoate  (mitochondria)
   Genes: ILV1